# Acarbose and validamycin biosynthesis - Escherichia coli O6:K2:H1 CFT073 (UPEC)
KEGG pathway ecc00525
Organism: Escherichia coli O6:K2:H1 CFT073 (UPEC) (Prokaryotes > Bacteria > Enterobacteria > Escherichia)
The steps and any description are KEGG's general ones. This genome's genes are matched to them by orthology.
Class: Metabolism > Biosynthesis of other secondary metabolites

Reactions:
- D-Glucose 1-phosphate => dTDP-glucose. dTTP + D-Glucose 1-phosphate <=> Diphosphate + dTDP-glucose (R02328, EC 2.7.7.24). Catalysed by glucose-1-phosphate thymidylyltransferase: rffH (c4709).
- dTDP-glucose => dTDP-4-oxo-6-deoxy-D-glucose. dTDP-glucose <=> dTDP-4-oxo-6-deoxy-D-glucose + H2O (R06513, EC 4.2.1.46). Catalysed by dTDP-glucose 4,6-dehydratase: rffG (c4708).

Compounds on the reference map, across all species:
D-Glucose 1-phosphate; dTDP-glucose; dTDP-4-amino-4,6-dideoxy-D-glucose; Acarbose; dTDP-4-oxo-6-deoxy-D-glucose; Validamycin A; 2-epi-5-epi-Valiolone; 2-epi-5-epi-Valiolone 7-phosphate; 5-epi-Valiolone 7-phosphate; 5-epi-Valiolone; 2-Keto-5-epi-valiolone; Valienone; Valienone 7-phosphate; Salbostatin; Cetoniacytone A; Validoxylamine A; alpha-D-Sedoheptulopyranose 7-phosphate; Acarbose 7IV-phosphate; 5-epi-Valiolol 7-phosphate; 1-epi-Valienol 7-phosphate; 1,7-Diphospho-1-epi-valienol; NDP-1-epi-valienol 7-phosphate; dTDP-acarviose-7-phosphate; 1-epi-Valienol 1-phosphate; NDP-1-epi-valienol; Salbostatin 6'-phosphate; Validamine 7-phosphate; Validone 7-phosphate; Validoxylamine A 7'-phosphate; 2-Amino-5-epi-valiolone; 2-Aminovalienone; Cetoniacytone B; Validamycin B; Valienol 1-phosphate; GDP-valienol; Valienol 7-phosphate

Related pathways:
- Pentose phosphate pathway; Amino sugar and nucleotide sugar metabolism
